Monobactam biosynthesis - Aeromonas hydrophila YL17
KEGG pathway ahd00261
Organism: Aeromonas hydrophila YL17 (Prokaryotes > Bacteria > other Gammaproteobacteria > Aeromonas)
The steps and any description are KEGG's general ones. This genome's genes are matched to them by orthology.
Class: Metabolism > Biosynthesis of other secondary metabolites

Monobactams are beta-lactam antibiotics containing a monocyclic beta-lactam nucleus, which is structurally different from penicillin and cephalosporin core structures with another fused ring. This diagram shows biosynthesis of nocardicin A, a naturally occurring monobactam, via the pentapeptide formed by condensation of L-4-hydroxyphenylglycine (L-pHPG), L-arginine and L-serine. Other naturally occurring monobactams are also shown but the biosynthetic pathway is not yet fully characterized. Sulfazecin and other 3-aminomonobactamic acid derivatives are derived from serine or threonine, and tabtoxinine-beta-lactam is a phytotoxin. Aztreonam, a synthetic monobactam originally isolated as SQ 26,180 from Chromobacterium violaceum, is the first clinically used monobactam.

Reactions
- L-Aspartate => 4-Phospho-L-aspartate. ATP + L-Aspartate <=> ADP + 4-Phospho-L-aspartate (R00480, EC 2.7.2.4). Catalysed by aspartate kinase: AI20_06590, AI20_00785; bifunctional aspartokinase / homoserine dehydrogenase 1: thrA (AI20_04305); bifunctional aspartokinase / homoserine dehydrogenase 2: AI20_16415.
- Sulfate => Adenylyl sulfate. ATP + Sulfate <=> Diphosphate + Adenylyl sulfate (R00529, EC 2.7.7.4). Catalysed by sulfate adenylyltransferase subunit 1: AI20_01525; sulfate adenylyltransferase subunit 2: AI20_01520.
- Pyruvate + L-Aspartate 4-semialdehyde => (2S,4S)-4-Hydroxy-2,3,4,5-tetrahydrodipicolinate. L-Aspartate 4-semialdehyde + Pyruvate <=> (2S,4S)-4-Hydroxy-2,3,4,5-tetrahydrodipicolinate + H2O (R10147, EC 4.3.3.7). Catalysed by 4-hydroxy-tetrahydrodipicolinate synthase: AI20_00200, AI20_14770.
- (2S,4S)-4-Hydroxy-2,3,4,5-tetrahydrodipicolinate => 2,3,4,5-Tetrahydrodipicolinate. 2,3,4,5-Tetrahydrodipicolinate + NAD+ + H2O <=> (2S,4S)-4-Hydroxy-2,3,4,5-tetrahydrodipicolinate + NADH + H+ (R04198, EC 1.17.1.8). Catalysed by 4-hydroxy-tetrahydrodipicolinate reductase: AI20_05805.
- (2S,4S)-4-Hydroxy-2,3,4,5-tetrahydrodipicolinate => 2,3,4,5-Tetrahydrodipicolinate. 2,3,4,5-Tetrahydrodipicolinate + NADP+ + H2O <=> (2S,4S)-4-Hydroxy-2,3,4,5-tetrahydrodipicolinate + NADPH + H+ (R04199, EC 1.17.1.8). Catalysed by 4-hydroxy-tetrahydrodipicolinate reductase: AI20_05805.

Other genes on the map
- AI20_06045: aspartate-semialdehyde dehydrogenase [K00133; EC 1.2.1.11]
- AI20_09440: aspartate-semialdehyde dehydrogenase [K00133; EC 1.2.1.11]
